One subsystem of 1496.2356.PATRIC.KEGGprot.bhi (csbl/cdifficile_diet_interactions), a genome-scale metabolic model of an organism or community that the file does not name: 7 reactions and 4 genes.
The model file names no subsystems; reactions are grouped by the subsystem or pathway that their identifiers have in BiGG, VMH, KEGG or MetaCyc, so a group may be only a fragment of its pathway.
Gene identifiers with a prefix, such as pla:Plav_2252, appear to be sequence matches in KEGG and can belong to other species.

1. 4-carboxymethylenebut-2-en-4-olide lactonohydrolase, EC 3.1.1.45
   trans-4-Carboxymethylenebut-2-en-4-olide + H2O <-> Maleylacetate + H+  (cytosol)
   Genes: pla:Plav_2252 or mgy:MGMSRv2__3679

2. 4-Carboxymethylenebut-2-en-4-olide lactonohydrolase, EC 3.1.1.45
   4-Carboxymethylenebut-2-en-4-olide + H2O <-> H+ + Maleylacetate  (cytosol)
   Genes: pla:Plav_2252 or mgy:MGMSRv2__3679

3. 4-carboxymethylenebut-2-en-4-olide lactonohydrolase, EC 3.1.1.45
   2,5-Dichloro-carboxymethylenebut-2-en-4-olide + H2O -> 2,5-Dichloro-4-oxohex-2-enedioate + H+  (cytosol)
   Genes: pla:Plav_2252 or mgy:MGMSRv2__3679

4. 2,3,5-trichlorodienelactone lactonohydrolase, EC 3.1.1.45
   2,3,5-Trichlorodienelactone + H2O -> 2,3,5-Trichloromaleylacetate + H+  (cytosol)
   Genes: pla:Plav_2252 or mgy:MGMSRv2__3679

5. Chloroacetic acid halidohydrolase, EC 3.8.1.2, 3.8.1.3
   H2O + Chloroacetic acid <-> H+ + Cl- + Glycolate  (cytosol)
   Genes: cdc:CD196_1657

6. rxn03691, EC 5.5.1.1
   3-Chloro-cis,cis-muconate + H+ <-> Protoanemonin + CO2 + Cl-  (cytosol)
   Genes: pdx:Psed_0821

7. Protoanemonin lactonohydrolase, EC 3.1.1.45
   Protoanemonin + H2O <-> cis-Acetylacrylate + H+  (cytosol)
   Genes: pla:Plav_2252 or mgy:MGMSRv2__3679

Genes: pla:Plav_2252, mgy:MGMSRv2__3679, cdc:CD196_1657, pdx:Psed_0821

Subsystem: Chlorocyclohexane and chlorobenzene degradation